combined_model (LewisLabUCSD/celegans_reconciliation): Selenocompound metabolism
Organism: an organism or community that the file does not name
10 reactions and 12 genes.

reaction | equation | compartment | EC | gene rule | PMID
L-selenocysteine selenide-lyase (L-alanine-forming) | Pyridoxine 5-phosphate + Selenocysteine ⇌ H+ + L-Alanine + Selenide + Pyridoxal 5-phosphate | cytosol | - | F13H8.9 | -
Hydrogen selenide:NADP+ oxidoreductase | 3 H2O + 3 NADP+ + Selenide ⇌ 4 H+ + 3 NADPH + Selenite | cytosol | - | trxr-1 | -
ATP:selenide, water phosphotransferase | ATP + H2O + Selenide → AMP + Phosphate + Selenophosphate | cytosol | - | seld-1 | -
selenophosphate:O-phospho-L-seryl-tRNA(Sec) selenium transferase | Selenophosphate + O-Phosphoseryl-tRNA(Sec) ⇌ H+ + Diphosphate + L-Selenocysteinyl-tRNA(Sec) | cytosol | - | secs-1 | -
Selenoprotein synthesis (single aminoacid) | 0.324 ATP + 2.324 H2O + 2 GTP + L-Selenocysteinyl-tRNA(Sec) → 0.324 ADP + 2.324 H+ + 2.324 Phosphate + 2 GDP + tRNA(Sec) | cytosol | - | trxr-1 | -
S-adenosyl-L-methionine:hydrogen-selenide Se-methyltransferase | S-Adenosyl-L-methionine + Selenide → H+ + S-Adenosyl-L-homocysteine + Methylselenol | cytosol | - | Y53F4B.4 or mett-10 | -
Selenomethionine methanethiol-lyase (deaminating) | H2O + L-Selenomethionine ⇌ H+ + Ammonium + 2-Oxobutanoate + Methylselenol | cytosol | - | cbl-1 or cth-1 or cth-2 | -
methylselenol demand | Methylselenol → | cytosol | - | NA | -
L-seryl-tRNA(Sec) kinase | ATP + L-Seryl-tRNA(Sec) ⇌ ADP + O-Phosphoseryl-tRNA(Sec) | cytosol | - | pstk-1 | -
ATP:selenate adenylyltransferase | ATP + H+ + Selenate → Diphosphate + Adenylylselenate | cytosol | - | pps-1 | -

Genes: trxr-1, F13H8.9, seld-1, secs-1, pstk-1, Y53F4B.4, mett-10, pps-1, cbl-1, cth-1, cth-2, NA